SRR9219862.asm1 (Gibbons-Lab/2021_microbiome_course_data): Sterol Biosynthesis
Organism: an organism or community that the file does not name
4 reactions and 1 gene.
The model file names no subsystems; reactions are grouped by the subsystem or pathway that their identifiers have in BiGG, VMH, KEGG or MetaCyc, so a group may be only a fragment of its pathway.

1. Hydroxymethylglutaryl CoA reductase (HMGCOAR), EC 1.1.1.34
   CoA + R Mevalonate + 2 NADP+ <-> 2 H+ + Hydroxymethylglutaryl CoA + 2 NADPH  (cytosol)

2. Mevalonate kinase  atp (MEVK1), EC 2.7.1.36
   ATP + R Mevalonate -> R 5 Phosphomevalonate + ADP + H+  (cytosol)
   Genes: k141_903_164

3. Phosphomevalonate kinase (PMEVK), EC 2.7.4.2
   R 5 Phosphomevalonate + ATP -> R 5 Diphosphomevalonate + ADP  (cytosol)

4. Diphosphomevalonate decarboxylase (DPMVD), EC 4.1.1.33
   R 5 Diphosphomevalonate + ATP -> ADP + CO2 + Isopentenyl diphosphate + Phosphate  (cytosol)